superpathway of branched chain amino acid biosynthesis in an organism or community that the file does not name
Subsystem of test (mcpalumbo/fasttarget), a genome-scale metabolic model of an organism or community that the file does not name. It holds 3 reactions.
The model file names no subsystems; reactions are grouped by the subsystem or pathway that their identifiers have in BiGG, VMH, KEGG or MetaCyc, so a group may be only a fragment of its pathway.

- L-threonine -> (Z)-2-aminobutenoate + H2O in the CCO-CYTOSOL. RXN-15122, no gene assigned.
- (Z)-2-aminobutenoate -> 2-iminobutanoate in the CCO-CYTOSOL. RXN-15121, no gene assigned.
- 2-iminobutanoate + H2O -> 2-oxobutanoate + ammonium in the CCO-CYTOSOL. RXN-15123 (EC 3.5.99.10), no gene assigned.